# Metabolic pathways - Pseudomonas aeruginosa YL84 (part 7 of 10)
KEGG pathway paeg01100
Organism: Pseudomonas aeruginosa YL84 (Prokaryotes > Bacteria > other Gammaproteobacteria > Pseudomonas)
Derived from the reference map by orthology, which does not show that the pathway is active here.

[Further reactions]
D-Glyceraldehyde 3-phosphate <=> 3-Phospho-D-glycerate. D-Glyceraldehyde 3-phosphate + NADP+ + H2O <=> 3-Phospho-D-glycerate + NADPH + H+ (R01058, EC 1.2.1.9). Catalysed by glyceraldehyde-3-phosphate dehydrogenase (NADP+): AI22_19850.
5-Aminopentanal <=> 5-Aminopentanoate. 5-Aminopentanal + NAD+ + H2O <=> 5-Aminopentanoate + NADH + H+ (R12215, EC 1.2.1.19). Catalysed by aminobutyraldehyde dehydrogenase: AI22_19215.
Thiamin monophosphate <=> Thiamine. Thiamin monophosphate + H2O <=> Thiamine + Orthophosphate (R02135, EC 3.1.3.1, 3.1.3.100). Catalysed by alkaline phosphatase: AI22_25005; ribosome biogenesis GTPase / thiamine phosphate phosphatase: AI22_07125.
2-trans,6-trans-Farnesal <=> Farnesoic acid. 2-trans,6-trans-Farnesal + NAD+ + H2O <=> Farnesoic acid + NADH + H+ (R08146, EC 1.2.1.3). Catalysed by aldehyde dehydrogenase (NAD+): AI22_07400.
Nicotinate <=> 6-Hydroxynicotinate. Nicotinate + H2O + 2 Ferricytochrome <=> 6-Hydroxynicotinate + 2 Ferrocytochrome + 2 H+ (R09473, EC 1.17.2.1). Catalysed by nicotinate dehydrogenase subunit A: AI22_15975; nicotinate dehydrogenase subunit B: AI22_15970.
L-Threonine <=> 2-Oxobutanoate. L-Threonine <=> 2-Oxobutanoate + Ammonia (R00996, EC 4.3.1.19). Catalysed by threonine dehydratase: AI22_02230, AI22_11750, AI22_15325.
L-Cystathionine <=> L-Cysteine. L-Cystathionine + H2O <=> L-Cysteine + Ammonia + 2-Oxobutanoate (R01001, EC 4.4.1.1). Catalysed by cystathionine gamma-lyase: AI22_01870.
7,8-Dihydroneopterin 3'-triphosphate <=> 6-Pyruvoyltetrahydropterin. 7,8-Dihydroneopterin 3'-triphosphate <=> 6-Pyruvoyltetrahydropterin + Triphosphate (R04286, EC 4.2.3.12). Catalysed by 6-pyruvoyltetrahydropterin/6-carboxytetrahydropterin synthase: AI22_21640.
Ammonia <=> L-Glutamine. ATP + L-Glutamate + Ammonia <=> ADP + Orthophosphate + L-Glutamine (R00253, EC 6.3.1.2). Catalysed by glutamine synthetase: AI22_02410, AI22_02420, AI22_04180, AI22_04255, glnA (AI22_06290), AI22_15795, AI22_18295, AI22_25320.
L-Aspartate 4-semialdehyde <=> L-2,4-Diaminobutanoate. L-Glutamate + L-Aspartate 4-semialdehyde <=> 2-Oxoglutarate + L-2,4-Diaminobutanoate (R06977, EC 2.6.1.76). Catalysed by diaminobutyrate-2-oxoglutarate transaminase: AI22_19210, AI22_20305.
Propanoyl-CoA <=> Propenoyl-CoA. Electron-transferring flavoprotein + Propanoyl-CoA <=> Reduced electron-transferring flavoprotein + Propenoyl-CoA (R04432, EC 1.3.8.1). Catalysed by butyryl-CoA dehydrogenase: AI22_21045.
3-Oxopropanoate <=> Acetyl-CoA. 3-Oxopropanoate + CoA + NAD+ <=> Acetyl-CoA + CO2 + NADH + H+ (R00705, EC 1.2.1.18, 1.2.1.27). Catalysed by malonate-semialdehyde dehydrogenase (acetylating) / methylmalonate-semialdehyde dehydrogenase: AI22_03230, AI22_11230, AI22_26340.
3-Oxopropanoate <=> Acetyl-CoA. 3-Oxopropanoate + CoA + NADP+ <=> Acetyl-CoA + CO2 + NADPH + H+ (R00706, EC 1.2.1.18). Catalysed by malonate-semialdehyde dehydrogenase (acetylating) / methylmalonate-semialdehyde dehydrogenase: AI22_03230, AI22_11230, AI22_26340.
N-Acylsphingosine <=> Sphingosine. N-Acylsphingosine + H2O <=> Fatty acid + Sphingosine (R01494, EC 3.5.1.23). Catalysed by neutral ceramidase: AI22_11720.
Reduced FMN <=> FMN. Reduced FMN + NAD+ <=> FMN + NADH + H+ (R05705, EC 1.5.1.36). Catalysed by flavin reductase (NADH): hpaC (AI22_29245).
p-Cumate <=> cis-2,3-Dihydroxy-2,3-dihydro-p-cumate. p-Cumate + Oxygen + NADH + H+ <=> cis-2,3-Dihydroxy-2,3-dihydro-p-cumate + NAD+ (R05247, EC 1.14.12.25). Catalysed by p-cumate 2,3-dioxygenase subunit alpha: AI22_18505; p-cumate 2,3-dioxygenase subunit beta: AI22_18515.
Acetoacetate <=> (R)-3-Hydroxybutanoate. (R)-3-Hydroxybutanoate + NAD+ <=> Acetoacetate + NADH + H+ (R01361, EC 1.1.1.30). Catalysed by 3-hydroxybutyrate dehydrogenase: AI22_18095.
1-Dephospho-KDO2-lipid A <=> 1-PEtN-KDO2-lipid A. Phosphatidylethanolamine + 1-Dephospho-KDO2-lipid A <=> Diacylglycerol + 1-PEtN-KDO2-lipid A (R12202, EC 2.7.8.43). Catalysed by lipid A ethanolaminephosphotransferase: AI22_17935, AI22_25090.
3-Aminopropanal <=> beta-Alanine. 3-Aminopropanal + NAD+ + H2O <=> beta-Alanine + NADH + H+ (R00904, EC 1.2.1.3). Catalysed by aldehyde dehydrogenase (NAD+): AI22_07400.
8-Amino-7-(carboxyamino)nonanoate <=> Dethiobiotin. 8-Amino-7-(carboxyamino)nonanoate + ATP <=> Dethiobiotin + ADP + Orthophosphate (R12934, EC 6.3.3.3). Catalysed by dethiobiotin synthetase: AI22_01360.
CDP-4-dehydro-6-deoxy-D-glucose <=> CDP-4-dehydro-3,6-dideoxy-D-glucose. CDP-4-dehydro-3,6-dideoxy-D-glucose + NAD+ + H2O <=> CDP-4-dehydro-6-deoxy-D-glucose + NADH + H+ (R03391, EC 1.17.1.1). Catalysed by CDP-4-dehydro-6-deoxyglucose reductase, E3: AI22_05670.
CDP-4-dehydro-6-deoxy-D-glucose <=> CDP-4-dehydro-3,6-dideoxy-D-glucose. CDP-4-dehydro-3,6-dideoxy-D-glucose + NADP+ + H2O <=> CDP-4-dehydro-6-deoxy-D-glucose + NADPH + H+ (R03392, EC 1.17.1.1). Catalysed by CDP-4-dehydro-6-deoxyglucose reductase, E3: AI22_05670.
1D-myo-Inositol 3-phosphate <=> myo-Inositol. 1D-myo-Inositol 3-phosphate + H2O <=> myo-Inositol + Orthophosphate (R01187, EC 3.1.3.25). Catalysed by myo-inositol-1(or 4)-monophosphatase: AI22_27630.
L-Arginine <=> Agmatine. L-Arginine <=> Agmatine + CO2 (R00566, EC 4.1.1.19). Catalysed by arginine decarboxylase: AI22_17120; arginine decarboxylase: AI22_07700.
(S)-Malate <=> Pyruvate + CO2. (S)-Malate + NADP+ <=> Pyruvate + CO2 + NADPH + H+ (R00216, EC 1.1.1.40). Catalysed by malate dehydrogenase (oxaloacetate-decarboxylating)(NADP+): AI22_06645.
UDP-alpha-D-galactose <=> UDP-glucose. UDP-glucose <=> UDP-alpha-D-galactose (R00291, EC 5.1.3.2). Catalysed by UDP-glucose 4-epimerase: AI22_29125.
sn-Glycerol 3-phosphate <=> 1-Acyl-sn-glycerol 3-phosphate. sn-Glycerol 3-phosphate + Acyl-CoA <=> 1-Acyl-sn-glycerol 3-phosphate + CoA (R00851, EC 2.3.1.15). Catalysed by glycerol-3-phosphate O-acyltransferase: AI22_26860.
1-Acyl-sn-glycerol 3-phosphate <=> Phosphatidate. Phosphatidate + CoA <=> 1-Acyl-sn-glycerol 3-phosphate + Acyl-CoA (R02241, EC 2.3.1.51). Catalysed by 1-acyl-sn-glycerol-3-phosphate acyltransferase: AI22_03885.
(S)-1-Pyrroline-5-carboxylate <=> L-Proline. L-Proline + NAD+ <=> (S)-1-Pyrroline-5-carboxylate + NADH + H+ (R01248, EC 1.5.1.2). Catalysed by pyrroline-5-carboxylate reductase: AI22_01905.
Prephenate <=> 3-(4-Hydroxyphenyl)pyruvate. Prephenate + NAD+ <=> 3-(4-Hydroxyphenyl)pyruvate + CO2 + NADH + H+ (R01728, EC 1.3.1.12). Catalysed by cyclohexadieny/prephenate dehydrogenase / 3-phosphoshikimate 1-carboxyvinyltransferase: AI22_24315.
4-Aminobutanoate <=> Succinate semialdehyde. 4-Aminobutanoate + 2-Oxoglutarate <=> Succinate semialdehyde + L-Glutamate (R01648, EC 2.6.1.19). Catalysed by 5-aminovalerate/4-aminobutyrate aminotransferase: AI22_02575.
Succinate semialdehyde <=> Succinate. Succinate semialdehyde + NAD+ + H2O <=> Succinate + NADH + H+ (R00713, EC 1.2.1.16). Catalysed by succinate-semialdehyde dehydrogenase / glutarate-semialdehyde dehydrogenase: gabD.
Succinate semialdehyde <=> Succinate. Succinate semialdehyde + NADP+ + H2O <=> Succinate + NADPH + H+ (R00714, EC 1.2.1.16, 1.2.1.79). Catalysed by succinate-semialdehyde dehydrogenase / glutarate-semialdehyde dehydrogenase: gabD.
Siroheme <=> 12,18-Didecarboxysiroheme. Siroheme <=> 12,18-Didecarboxysiroheme + 2 CO2 (R12000, EC 4.1.1.111). Catalysed by siroheme decarboxylase: AI22_01305, AI22_01310, AI22_01315, AI22_01320.
L-Arogenate <=> L-Phenylalanine. L-Arogenate <=> L-Phenylalanine + H2O + CO2 (R00691, EC 4.2.1.51, 4.2.1.91). Catalysed by cyclohexadienyl dehydratase: AI22_25960; chorismate mutase / prephenate dehydratase: AI22_24325.
L-Ornithine <=> Putrescine. L-Ornithine <=> Putrescine + CO2 (R00670, EC 4.1.1.17). Catalysed by ornithine decarboxylase: AI22_09555.
Nitrite <=> Ammonia. Ammonia + 3 NADP+ + 2 H2O <=> Nitrite + 3 NADPH + 3 H+ (R00789, EC 1.7.1.4). Catalysed by nitrite reductase [NAD(P)H] small subunit: AI22_16890.
Thiosulfate <=> Tetrathionate. 2 Thiosulfate + 2 Ferricytochrome c <=> Tetrathionate + 2 Ferrocytochrome c (R00029, EC 1.8.2.2). Catalysed by thiosulfate dehydrogenase: AI22_09265, AI22_20680.
Hexadecanoic acid <=> Palmitoyl-CoA. ATP + Hexadecanoic acid + CoA <=> AMP + Palmitoyl-CoA + Diphosphate (R01280, EC 6.2.1.3). Catalysed by long-chain-fatty-acid---CoA ligase: AI22_16050, AI22_25020, AI22_25025.
Ubiquinone + NADH + H+ => Ubiquinol + NAD+. Ubiquinone + NADH + H+ + 4 H+ <=> Ubiquinol + NAD+ + 4 H+ (R11945, EC 7.1.1.2). Catalysed by NADH-quinone oxidoreductase subunit A: AI22_17460, AI22_21490; NADH-quinone oxidoreductase subunit B: AI22_21495; NADH-quinone oxidoreductase subunit E: AI22_21505; NADH-quinone oxidoreductase subunit F: AI22_21510; NADH-quinone oxidoreductase subunit G: AI22_21515; NADH-quinone oxidoreductase subunit H: AI22_21520; NADH-quinone oxidoreductase subunit I: AI22_21525; NADH-quinone oxidoreductase subunit J: AI22_21530; NADH-quinone oxidoreductase subunit K: AI22_21535; NADH-quinone oxidoreductase subunit L: AI22_21540; NADH-quinone oxidoreductase subunit M: AI22_21545; NADH-quinone oxidoreductase subunit N: AI22_21550; NADH-quinone oxidoreductase subunit C/D: AI22_21500.
D-Ribose 5-phosphate <=> 5-Phospho-alpha-D-ribose 1-diphosphate. ATP + D-Ribose 5-phosphate <=> AMP + 5-Phospho-alpha-D-ribose 1-diphosphate (R01049, EC 2.7.6.1). Catalysed by ribose-phosphate pyrophosphokinase: AI22_08735.
2-Oxoadipate <=> Glutaryl-CoA. 2-Oxoadipate + CoA + NAD+ <=> Glutaryl-CoA + CO2 + NADH + H+ (R01933, EC 1.2.1.-). Catalysed by dihydrolipoyl dehydrogenase: AI22_07750, AI22_15905, AI22_19485; 2-oxoglutarate dehydrogenase E2 component (dihydrolipoamide succinyltransferase): AI22_15900.
3-Dehydroshikimate <=> 3,4-Dihydroxybenzoate. 3-Dehydroshikimate <=> 3,4-Dihydroxybenzoate + H2O (R01627, EC 4.2.1.118). Catalysed by 3-dehydroshikimate dehydratase: AI22_02700.
Malonyl-[acyl-carrier protein] + Hexadecanoyl-[acp] <=> 3-Oxostearoyl-[acp]. Hexadecanoyl-[acp] + Malonyl-[acyl-carrier protein] <=> 3-Oxostearoyl-[acp] + Acyl-carrier protein + CO2 (R07762, EC 2.3.1.179, 2.3.1.41). Catalysed by 3-oxoacyl-[acyl-carrier-protein] synthase I: AI22_03390, AI22_16010; 3-oxoacyl-[acyl-carrier-protein] synthase II: AI22_15540, AI22_23300.
3-Oxostearoyl-[acp] <=> (3R)-3-Hydroxyoctadecanoyl-[acyl-carrier protein]. 3-Oxostearoyl-[acp] + NADPH + H+ <=> (3R)-3-Hydroxyoctadecanoyl-[acyl-carrier protein] + NADP+ (R07763, EC 1.1.1.100). Catalysed by 3-oxoacyl-[acyl-carrier protein] reductase: AI22_02975, AI22_04170, AI22_07985, fabG, AI22_14905, AI22_29230.
(3R)-3-Hydroxyoctadecanoyl-[acyl-carrier protein] <=> (2E)-Octadecenoyl-[acp]. (3R)-3-Hydroxyoctadecanoyl-[acyl-carrier protein] <=> (2E)-Octadecenoyl-[acp] + H2O (R07764, EC 2.3.1.-, 4.2.1.-). Catalysed by 3-hydroxyacyl-[acyl-carrier-protein] dehydratase: AI22_26720.
(2E)-Octadecenoyl-[acp] <=> Octadecanoyl-[acyl-carrier protein]. (2E)-Octadecenoyl-[acp] + NADH + H+ <=> Octadecanoyl-[acyl-carrier protein] + NAD+ (R07765, EC 1.3.1.9). Catalysed by enoyl-[acyl-carrier protein] reductase I: AI22_17060.
Retinol <=> Retinal. Retinol + NAD+ <=> Retinal + NADH + H+ (R02124, EC 1.1.1.1). Catalysed by S-(hydroxymethyl)glutathione dehydrogenase / alcohol dehydrogenase: AI22_26640; alcohol dehydrogenase, propanol-preferring: AI22_04670.
CoA <=> Acyl-carrier protein. CoA + Apo-[acyl-carrier protein] <=> Adenosine 3',5'-bisphosphate + Acyl-carrier protein (R01625, EC 2.7.8.7). Catalysed by enterobactin synthetase component D / holo-[acyl-carrier protein] synthase: AI22_13885.
Acyl-carrier protein <=> Pantetheine 4'-phosphate. Acyl-carrier protein + H2O <=> Pantetheine 4'-phosphate + Apo-[acyl-carrier protein] (R01623, EC 3.1.4.14). Catalysed by acyl carrier protein phosphodiesterase: AI22_10400.
Pantetheine 4'-phosphate <=> Dephospho-CoA. Dephospho-CoA + H2O <=> Pantetheine 4'-phosphate + AMP (R03036, EC 3.6.1.9). Catalysed by nucleoside triphosphate diphosphatase: AI22_12195.
Acetoacetyl-CoA <=> Acetoacetate. Succinyl-CoA + Acetoacetate <=> Succinate + Acetoacetyl-CoA (R00410, EC 2.8.3.5). Catalysed by 3-oxoacid CoA-transferase subunit A: AI22_18075; 3-oxoacid CoA-transferase subunit B: AI22_18080.
Acetoacetyl-CoA <=> Acetoacetate. ATP + Acetoacetate + CoA <=> AMP + Diphosphate + Acetoacetyl-CoA (R01357, EC 6.2.1.16). Catalysed by acetoacetyl-CoA synthetase: AI22_18065.
Acetoacetyl-CoA <=> (S)-3-Hydroxybutanoyl-CoA. (S)-3-Hydroxybutanoyl-CoA + NADP+ <=> Acetoacetyl-CoA + NADPH + H+ (R01976, EC 1.1.1.157). Catalysed by 3-hydroxybutyryl-CoA dehydrogenase: AI22_16105, AI22_26445.
(S)-3-Hydroxybutanoyl-CoA <=> (R)-3-Hydroxybutanoyl-CoA (R03276, EC 5.1.2.3). Catalysed by 3-hydroxyacyl-CoA dehydrogenase / enoyl-CoA hydratase / 3-hydroxybutyryl-CoA epimerase: AI22_16670; 3-hydroxyacyl-CoA dehydrogenase / enoyl-CoA hydratase / 3-hydroxybutyryl-CoA epimerase / enoyl-CoA isomerase: fadB.
(R)-3-Hydroxybutanoyl-CoA <=> Poly-beta-hydroxybutyrate. n (R)-3-Hydroxybutanoyl-CoA <=> Poly-beta-hydroxybutyrate + n CoA (R04254, EC 2.3.1.304). Catalysed by poly[(R)-3-hydroxyalkanoate] polymerase subunit PhaC: AI22_06585, AI22_06595.
Crotonoyl-CoA <=> Butanoyl-CoA. Butanoyl-CoA + NAD+ <=> Crotonoyl-CoA + NADH + H+ (R01171, EC 1.3.1.44). Catalysed by enoyl-[acyl-carrier protein] reductase / trans-2-enoyl-CoA reductase (NAD+): AI22_23225.
3-Oxopropanoate <=> beta-Alanine. L-Alanine + 3-Oxopropanoate <=> Pyruvate + beta-Alanine (R00907, EC 2.6.1.18). Catalysed by beta-alanine--pyruvate transaminase: AI22_03220, AI22_05270.
Propanoyl-CoA <=> Propanoyl phosphate. Propanoyl-CoA + Orthophosphate <=> Propanoyl phosphate + CoA (R00921, EC 2.3.1.8). Catalysed by phosphate acetyltransferase: AI22_11670.
Propanoyl-CoA <=> 2-Methylacetoacetyl-CoA. Propanoyl-CoA + Acetyl-CoA <=> CoA + 2-Methylacetoacetyl-CoA (R00927, EC 2.3.1.16). Catalysed by acetyl-CoA acyltransferase: AI22_23170, fadA, AI22_25855.
Propanoyl-CoA <=> Enzyme N6-(S-propyldihydrolipoyl)lysine. Propanoyl-CoA + Enzyme N6-(dihydrolipoyl)lysine <=> CoA + Enzyme N6-(S-propyldihydrolipoyl)lysine (R10998, EC 2.3.1.168). Catalysed by 2-oxoisovalerate dehydrogenase E2 component (dihydrolipoyl transacylase): AI22_19480, AI22_25655.
2,5-Dichloro-4-oxohex-2-enedioate <=> 2,5-Dichloro-carboxymethylenebut-2-en-4-olide. 2,5-Dichloro-carboxymethylenebut-2-en-4-olide + H2O <=> 2,5-Dichloro-4-oxohex-2-enedioate (R06835, EC 3.1.1.45). Catalysed by carboxymethylenebutenolidase: AI22_21720.
Fumarate <=> L-Aspartate. L-Aspartate <=> Fumarate + Ammonia (R00490, EC 4.3.1.1). Catalysed by aspartate ammonia-lyase: aspA (AI22_04660).
L-Glutamate <=> L-Glutamine. L-Glutamine + H2O <=> L-Glutamate + Ammonia (R00256, EC 3.5.1.2, 3.5.1.38, 6.3.5.5). Catalysed by glutaminase: AI22_16155; carbamoyl-phosphate synthase large subunit: carB; carbamoyl-phosphate synthase small subunit: AI22_08130; glutamin-(asparagin-)ase: AI22_15380.
2-Oxoglutaramate <=> 2-Oxoglutarate. 2-Oxoglutaramate + H2O <=> 2-Oxoglutarate + Ammonia (R00269, EC 3.5.1.3). Catalysed by omega-amidase: AI22_27525.
L-Glutamate <=> D-Glutamate (R00260, EC 5.1.1.3). Catalysed by glutamate racemase: AI22_08780.
2-Oxoglutarate <=> L-Glutamate. 2 L-Glutamate + NADP+ <=> L-Glutamine + 2-Oxoglutarate + NADPH + H+ (R00114, EC 1.4.1.13). Catalysed by glutamate synthase (NADPH) large chain: gltB; glutamate synthase (NADPH) small chain: AI22_06700.
L-Glutamate <=> (S)-1-Pyrroline-5-carboxylate. (S)-1-Pyrroline-5-carboxylate + NAD+ + 2 H2O <=> L-Glutamate + NADH + H+ (R00707, EC 1.2.1.88). Catalysed by RHH-type transcriptional regulator, proline utilization regulon repressor / proline dehydrogenase / delta 1-pyrroline-5-carboxylate dehydrogenase: AI22_11410.
2-Oxoglutarate <=> L-Glutamate. L-Glutamate + NAD+ + H2O <=> 2-Oxoglutarate + Ammonia + NADH + H+ (R00243, EC 1.4.1.2). Catalysed by glutamate dehydrogenase: AI22_23820.
Glyoxylate <=> 2-Hydroxy-3-oxopropanoate. 2 Glyoxylate <=> 2-Hydroxy-3-oxopropanoate + CO2 (R00013, EC 4.1.1.47). Catalysed by tartronate-semialdehyde synthase: AI22_15070.
Glyoxylate <=> Glycolate. Glycolate + NADP+ <=> Glyoxylate + NADPH + H+ (R00465, EC 1.1.1.79). Catalysed by glyoxylate/hydroxypyruvate/2-ketogluconate reductase: AI22_28265.
(4R)-4-Hydroxy-2-oxoglutarate <=> L-erythro-4-Hydroxyglutamate. L-erythro-4-Hydroxyglutamate + 2-Oxoglutarate <=> (4R)-4-Hydroxy-2-oxoglutarate + L-Glutamate (R05052, EC 2.6.1.1). Catalysed by aspartate aminotransferase: AI22_11850.
L-erythro-4-Hydroxyglutamate <=> L-1-Pyrroline-3-hydroxy-5-carboxylate. L-1-Pyrroline-3-hydroxy-5-carboxylate + NAD+ + 2 H2O <=> L-erythro-4-Hydroxyglutamate + NADH + H+ (R04444, EC 1.2.1.88). Catalysed by RHH-type transcriptional regulator, proline utilization regulon repressor / proline dehydrogenase / delta 1-pyrroline-5-carboxylate dehydrogenase: AI22_11410.
L-erythro-4-Hydroxyglutamate <=> L-1-Pyrroline-3-hydroxy-5-carboxylate. L-1-Pyrroline-3-hydroxy-5-carboxylate + NADP+ + 2 H2O <=> L-erythro-4-Hydroxyglutamate + NADPH + H+ (R04445, EC 1.2.1.88). Catalysed by RHH-type transcriptional regulator, proline utilization regulon repressor / proline dehydrogenase / delta 1-pyrroline-5-carboxylate dehydrogenase: AI22_11410.
L-erythro-4-Hydroxyglutamate <=> L-4-Hydroxyglutamate semialdehyde. L-erythro-4-Hydroxyglutamate + NADH + H+ <=> L-4-Hydroxyglutamate semialdehyde + NAD+ + H2O (R05051, EC 1.2.1.88). Catalysed by RHH-type transcriptional regulator, proline utilization regulon repressor / proline dehydrogenase / delta 1-pyrroline-5-carboxylate dehydrogenase: AI22_11410.
Glyoxylate <=> Glycolate. Glycolate + Acceptor <=> Glyoxylate + Reduced acceptor (R00476, EC 1.1.99.14). Catalysed by glycolate dehydrogenase FAD-linked subunit: AI22_05060; glycolate dehydrogenase FAD-binding subunit: glcE; glycolate dehydrogenase iron-sulfur subunit: glcF.
Pyridoxine <=> Pyridoxine phosphate. ATP + Pyridoxine <=> ADP + Pyridoxine phosphate (R01909, EC 2.7.1.35). Catalysed by pyridoxine kinase: AI22_04215.
Hydroxypyruvate <=> 2-Hydroxy-3-oxopropanoate (R01394, EC 5.3.1.22). Catalysed by hydroxypyruvate isomerase: AI22_15065.
Glycine <=> L-Threonine. L-Threonine <=> Glycine + Acetaldehyde (R00751, EC 4.1.2.48). Catalysed by threonine aldolase: AI22_04740, AI22_12010.
Glycine <=> Hydrogen cyanide. Glycine + 2 Acceptor <=> Hydrogen cyanide + CO2 + 2 Reduced acceptor (R05704, EC 1.4.99.5). Catalysed by hydrogen cyanide synthase HcnA: AI22_19020; hydrogen cyanide synthase HcnB: AI22_19025; hydrogen cyanide synthase HcnC: AI22_19030.
Ammonia <=> Hydroxylamine. Ammonia + NAD+ + H2O <=> Hydroxylamine + NADH + H+ (R00143, EC 1.7.99.1). Catalysed by nitrite reductase (NO-forming) / hydroxylamine reductase: AI22_01285.
Ammonia <=> Carbamoyl phosphate. ATP + Ammonia + HCO3- <=> ADP + Carbamoyl phosphate + H2O (R00150, EC 2.7.2.2). Catalysed by carbamate kinase: AI22_05995.
Oxaloacetate <=> Pyruvate. Oxaloacetate <=> Pyruvate + CO2 (R00217, EC 4.1.1.112). Catalysed by oxaloacetate decarboxylase: AI22_07535.
Pyruvate <=> (S)-Lactate. (S)-Lactate + 2 Ferricytochrome c <=> Pyruvate + 2 Ferrocytochrome c + 2 H+ (R00196, EC 1.1.2.3). Catalysed by L-lactate dehydrogenase (cytochrome): lldD (AI22_08065), lldD (AI22_20155).
Acetate <=> Acetyl-CoA. ATP + Acetate + CoA <=> ADP + Acetyl-CoA + Orthophosphate (R00229, EC 6.2.1.13). Catalysed by acetate---CoA ligase (ADP-forming): AI22_06995, AI22_13065.
Acetate <=> Acetyl adenylate. ATP + Acetate <=> Diphosphate + Acetyl adenylate (R00316, EC 6.2.1.1). Catalysed by acetyl-CoA synthetase: AI22_08265, AI22_11935, AI22_21060.
Acetyl adenylate <=> Acetyl-CoA. Acetyl adenylate + CoA <=> AMP + Acetyl-CoA (R00236, EC 6.2.1.1). Catalysed by acetyl-CoA synthetase: AI22_08265, AI22_11935, AI22_21060.
Acetaldehyde <=> Acetate. Acetaldehyde + NAD+ + H2O <=> Acetate + NADH + H+ (R00710, EC 1.2.1.3). Catalysed by aldehyde dehydrogenase (NAD+): AI22_07400.
Acetaldehyde <=> Acetate. Acetaldehyde + NADP+ + H2O <=> Acetate + NADPH + H+ (R00711, EC 1.2.1.-). Catalysed by aldehyde dehydrogenase: AI22_18000, AI22_28895.
Acetaldehyde <=> Phosphonoacetaldehyde. Phosphonoacetaldehyde + H2O <=> Acetaldehyde + Orthophosphate (R00747, EC 3.11.1.1). Catalysed by phosphonoacetaldehyde hydrolase: AI22_15250.
Methylphosphonate <=> alpha-D-Ribose 1-methylphosphonate 5-triphosphate. ATP + Methylphosphonate <=> alpha-D-Ribose 1-methylphosphonate 5-triphosphate + Adenine (R10185, EC 2.7.8.37). Catalysed by alpha-D-ribose 1-methylphosphonate 5-triphosphate synthase subunit PhnL: AI22_25445; alpha-D-ribose 1-methylphosphonate 5-triphosphate synthase subunit PhnI: AI22_25460; alpha-D-ribose 1-methylphosphonate 5-triphosphate synthase subunit PhnH: AI22_25465; alpha-D-ribose 1-methylphosphonate 5-triphosphate synthase subunit PhnG: AI22_25470.
alpha-D-Ribose 1-methylphosphonate 5-triphosphate <=> alpha-D-Ribose 1-methylphosphonate 5-phosphate. alpha-D-Ribose 1-methylphosphonate 5-triphosphate + H2O <=> alpha-D-Ribose 1-methylphosphonate 5-phosphate + Diphosphate (R10186, EC 3.6.1.63). Catalysed by alpha-D-ribose 1-methylphosphonate 5-triphosphate diphosphatase: AI22_25440.
alpha-D-Ribose 1-methylphosphonate 5-phosphate <=> alpha-D-Ribose 1,2-cyclic phosphate 5-phosphate. alpha-D-Ribose 1-methylphosphonate 5-phosphate + S-Adenosyl-L-methionine + Reduced acceptor <=> alpha-D-Ribose 1,2-cyclic phosphate 5-phosphate + Methane + L-Methionine + 5'-Deoxyadenosine + Acceptor (R10204, EC 4.7.1.1). Catalysed by alpha-D-ribose 1-methylphosphonate 5-phosphate C-P lyase: AI22_25455.
alpha-D-Ribose 1,2-cyclic phosphate 5-phosphate <=> D-Ribose 1,5-bisphosphate. alpha-D-Ribose 1,2-cyclic phosphate 5-phosphate + H2O <=> D-Ribose 1,5-bisphosphate (R10205, EC 3.1.4.55). Catalysed by phosphoribosyl 1,2-cyclic phosphate phosphodiesterase: AI22_25430.
D-Ribose 1,5-bisphosphate <=> 5-Phospho-alpha-D-ribose 1-diphosphate. D-Ribose 1,5-bisphosphate + ATP <=> 5-Phospho-alpha-D-ribose 1-diphosphate + ADP (R06836, EC 2.7.4.23). Catalysed by ribose 1,5-bisphosphokinase: AI22_25435.
(R)-Lactate <=> Methylglyoxal. (R)-Lactate <=> Methylglyoxal + H2O (R09796, EC 4.2.1.130). Catalysed by D-lactate dehydratase / protein deglycase: AI22_13740.
Acetyl phosphate <=> Acetate. Acetyl phosphate + H2O <=> Acetate + Orthophosphate (R00317, EC 3.6.1.7). Catalysed by acylphosphatase: AI22_12300.
Pyruvate <=> Acetyl-CoA. Pyruvate + CoA + NAD+ <=> Acetyl-CoA + CO2 + NADH + H+ (R00209, EC 1.2.1.104). Catalysed by pyruvate dehydrogenase E1 component: aceE (AI22_06800); dihydrolipoyl dehydrogenase: AI22_07750, AI22_15905, AI22_19485; pyruvate dehydrogenase E2 component (dihydrolipoyllysine-residue acetyltransferase): AI22_06795, AI22_29555.
Pyruvate <=> (R)-Lactate. (R)-Lactate + Acceptor <=> Pyruvate + Reduced acceptor (R00297, EC 1.1.99.6). Catalysed by D-lactate dehydrogenase: AI22_08060.
Pyruvate <=> (R)-Lactate. (R)-Lactate + NAD+ <=> Pyruvate + NADH + H+ (R00704, EC 1.1.1.28). Catalysed by D-lactate dehydrogenase: AI22_12155.
Pyruvate <=> L-Cysteine. L-Cysteine + H2O <=> Hydrogen sulfide + Pyruvate + Ammonia (R00782, EC 4.4.1.1). Catalysed by cystathionine gamma-lyase: AI22_01870.
L-Cystine <=> Thiocysteine. L-Cystine + H2O <=> Pyruvate + Ammonia + Thiocysteine (R02408, EC 4.4.1.1). Catalysed by cystathionine gamma-lyase: AI22_01870.
L-Cysteate <=> 3-Sulfopyruvate. L-Cysteate + 2-Oxoglutarate <=> 3-Sulfopyruvate + L-Glutamate (R02433, EC 2.6.1.1). Catalysed by aspartate aminotransferase: AI22_11850.
D-Alanine <=> D-Alanyl-D-alanine. ATP + 2 D-Alanine <=> ADP + Orthophosphate + D-Alanyl-D-alanine (R01150, EC 6.3.2.4). Catalysed by D-alanine-D-alanine ligase: AI22_00095, AI22_10105.
Pyruvate <=> Mercaptopyruvate. Mercaptopyruvate + Thioredoxin <=> Hydrogen sulfide + Pyruvate + Thioredoxin disulfide (R03105, EC 2.8.1.2). Catalysed by thiosulfate/3-mercaptopyruvate sulfurtransferase: AI22_07105, AI22_14520.
Pyruvate <=> Acetate. Pyruvate + Ubiquinone + H2O <=> Acetate + Ubiquinol + CO2 (R03145, EC 1.2.5.1). Catalysed by pyruvate dehydrogenase (quinone): AI22_05350, AI22_18595.
3-Sulfinylpyruvate <=> 3-Sulfino-L-alanine. 3-Sulfino-L-alanine + 2-Oxoglutarate <=> 3-Sulfinylpyruvate + L-Glutamate (R02619, EC 2.6.1.1). Catalysed by aspartate aminotransferase: AI22_11850.
L-Cysteine + [Enzyme]-cysteine <=> [Enzyme]-S-sulfanylcysteine. [Enzyme]-cysteine + L-Cysteine <=> [Enzyme]-S-sulfanylcysteine + L-Alanine (R07460, EC 2.8.1.7). Catalysed by cysteine desulfurase: AI22_18405, AI22_27610.
Mercaptopyruvate <=> L-Cysteine. L-Cysteine + 2-Oxoglutarate <=> Mercaptopyruvate + Glutamate (R00896, EC 2.6.1.1). Catalysed by aspartate aminotransferase: AI22_11850.
Phosphoenolpyruvate <=> Pyruvate. Nucleoside triphosphate + Pyruvate <=> NDP + Phosphoenolpyruvate (R02320, EC 2.7.1.40). Catalysed by pyruvate kinase: AI22_10520, AI22_15050.
Oxaloacetate <=> L-Aspartate. L-Aspartate + H2O + Oxygen <=> Oxaloacetate + Ammonia + Hydrogen peroxide (R00357, EC 1.4.3.16). Catalysed by L-aspartate oxidase: AI22_11305.
Glyoxylate <=> Glycolate. Glycolate + NAD+ <=> Glyoxylate + NADH + H+ (R00717, EC 1.1.1.29). Catalysed by glycerate dehydrogenase: AI22_08970.
2-Oxoglutarate <=> Succinyl-CoA. 2-Oxoglutarate + CoA + NAD+ <=> Succinyl-CoA + CO2 + NADH + H+ (R08549, EC 1.2.1.105). Catalysed by 2-oxoglutarate dehydrogenase E1 component: AI22_15895; dihydrolipoyl dehydrogenase: AI22_07750, AI22_15905, AI22_19485; 2-oxoglutarate dehydrogenase E2 component (dihydrolipoamide succinyltransferase): AI22_15900.
D-Glutamate <=> D-Glutamine. D-Glutamine + H2O <=> D-Glutamate + Ammonia (R01579, EC 3.5.1.2, 3.5.1.38). Catalysed by glutaminase: AI22_16155; glutamin-(asparagin-)ase: AI22_15380.
(3S)-Citramalyl-CoA <=> Itaconyl-CoA. (3S)-Citramalyl-CoA <=> Itaconyl-CoA + H2O (R02491, EC 4.2.1.56). Catalysed by itaconyl-CoA hydratase / mesaconyl-C4 CoA hydratase: AI22_11890.
(3S)-Citramalyl-CoA <=> (S)-2-Methylmalate. Succinyl-CoA + (S)-2-Methylmalate <=> Succinate + (3S)-Citramalyl-CoA (R03154, EC 2.8.3.22). Catalysed by itaconate CoA-transferase: AI22_11910.
Long-chain acyl-[acyl-carrier protein] <=> 5'-Methylthioadenosine. Acyl-[acyl-carrier protein] + S-Adenosyl-L-methionine <=> Acyl-carrier protein + 5'-Methylthioadenosine + N-Acyl-L-homoserine lactone (R08940, EC 2.3.1.184). Catalysed by acyl homoserine lactone synthase: AI22_14715; acyl homoserine lactone synthase: AI22_25965.
5'-Methylthioadenosine <=> 5'-S-Methyl-5'-thioinosine. 5'-Methylthioadenosine + H2O <=> 5'-S-Methyl-5'-thioinosine + Ammonia (R09660, EC 3.5.4.31). Catalysed by 5-methylthioadenosine/S-adenosylhomocysteine deaminase: AI22_24345.
5'-S-Methyl-5'-thioinosine <=> S-Methyl-5-thio-D-ribose 1-phosphate. 5'-S-Methyl-5'-thioinosine + Orthophosphate <=> Hypoxanthine + S-Methyl-5-thio-D-ribose 1-phosphate (R09668, EC 2.4.2.44). Catalysed by 5'-methylthioinosine phosphorylase: AI22_23500.
Succinate semialdehyde <=> 2,4-Dihydroxyhept-2-enedioate. Succinate semialdehyde + Pyruvate <=> 2,4-Dihydroxyhept-2-enedioate (R01647, EC 4.1.2.52). Catalysed by 4-hydroxy-2-oxoheptanedioate aldolase: AI22_29435.
2-Methylpropanoyl-CoA <=> 2-Methylprop-2-enoyl-CoA. 2-Methylpropanoyl-CoA + Acceptor <=> 2-Methylprop-2-enoyl-CoA + Reduced acceptor (R02661, EC 1.3.8.1, 1.3.8.7). Catalysed by butyryl-CoA dehydrogenase: AI22_21045; acyl-CoA dehydrogenase: AI22_06910, AI22_06990, AI22_11895, AI22_15635, AI22_19175, AI22_21035.
2-Methylprop-2-enoyl-CoA <=> (S)-3-Hydroxyisobutyryl-CoA. 2-Methylprop-2-enoyl-CoA + H2O <=> (S)-3-Hydroxyisobutyryl-CoA (R04224, EC 4.2.1.17). Catalysed by enoyl-CoA hydratase: AI22_16110, AI22_26450; 3-hydroxyacyl-CoA dehydrogenase / enoyl-CoA hydratase / 3-hydroxybutyryl-CoA epimerase: AI22_16670; 3-hydroxyacyl-CoA dehydrogenase / enoyl-CoA hydratase / 3-hydroxybutyryl-CoA epimerase / enoyl-CoA isomerase: fadB.
(S)-3-Hydroxyisobutyrate <=> (S)-Methylmalonate semialdehyde. (S)-3-Hydroxyisobutyrate + NAD+ <=> (S)-Methylmalonate semialdehyde + NADH + H+ (R05066, EC 1.1.1.31). Catalysed by 3-hydroxyisobutyrate dehydrogenase: AI22_26335.
(S)-Methylmalonate semialdehyde <=> Propanoyl-CoA. (S)-Methylmalonate semialdehyde + CoA + NAD+ <=> Propanoyl-CoA + CO2 + NADH + H+ (R00935, EC 1.2.1.27). Catalysed by malonate-semialdehyde dehydrogenase (acetylating) / methylmalonate-semialdehyde dehydrogenase: AI22_03230, AI22_11230, AI22_26340.
(S)-Methylmalonate semialdehyde <=> Methylmalonate. (S)-Methylmalonate semialdehyde + NAD+ + H2O <=> Methylmalonate + NADH + H+ (R03869, EC 1.2.1.3). Catalysed by aldehyde dehydrogenase (NAD+): AI22_07400.
(S)-Methylmalonate semialdehyde <=> L-3-Aminoisobutanoate. L-Alanine + (S)-Methylmalonate semialdehyde <=> Pyruvate + L-3-Aminoisobutanoate (R04187, EC 2.6.1.18). Catalysed by beta-alanine--pyruvate transaminase: AI22_03220, AI22_05270.
2-Methylpropanoyl-CoA <=> [Dihydrolipoyllysine-residue (2-methylpropanoyl)transferase] S-(2-methylpropanoyl)dihydrolipoyllysine. 2-Methylpropanoyl-CoA + Enzyme N6-(dihydrolipoyl)lysine <=> CoA + [Dihydrolipoyllysine-residue (2-methylpropanoyl)transferase] S-(2-methylpropanoyl)dihydrolipoyllysine (R02662, EC 2.3.1.168). Catalysed by 2-oxoisovalerate dehydrogenase E2 component (dihydrolipoyl transacylase): AI22_19480, AI22_25655.
